Biosynthesis of siderophore group nonribosomal peptides in Haemophilus influenzae (strain PittEE)
Subsystem of Path2Models BMID000000142048, a genome-scale metabolic model of Haemophilus influenzae (strain PittEE). It holds 1 reaction and 2 genes.
The model assigns no subsystems; reactions are grouped by the KEGG pathway of their KEGG reaction, so a group may be only a fragment of its pathway. Arrows are two-way because the pipeline did not curate directions.

- chorismate(2-) <-> isochorismate(2-) in the intracellular. chorismate hydroxymutase (EC 5.4.4.2, 5.4.99.6), encoded by CGSHiEE_01635 or MetaCyc_GJDD_308_MONOMER.